KBase model GCF_000027325.1: genome-scale metabolic model of Mycoplasmoides genitalium G37

The model has 658 reactions, 650 metabolites and 191 genes. Metabolites by compartment: cytosol 598, extracellular space 52.
The model file names no subsystems; reactions are grouped by the subsystem or pathway that their identifiers have in BiGG, VMH, KEGG or MetaCyc, so a group may be only a fragment of its pathway.

Subsystems (reactions, genes):
- Reactions with no subsystem: 149, 111
- Exchange and demand reactions: 53, 0
- Glycerophospholipid metabolism: 35, 7
- Purine metabolism: 30, 10
- Pyrimidine metabolism: 29, 16
- Transport: 28, 2
- Transport, Inner Membrane: 18, 6
- Porphyrin and chlorophyll metabolism: 16, 1
- Lipopolysaccharide biosynthesis: 16, 0
- Glycolysis / Gluconeogenesis: 13, 11
- Terpenoid backbone biosynthesis: 13, 1
- Ubiquinone and other terpenoid-quinone biosynthesis: 13, 0
- Pantothenate and CoA biosynthesis: 12, 2
- Nicotinate and nicotinamide metabolism: 10, 5
- Lipopolysaccharide Biosynthesis / Recycling: 10, 0
- Riboflavin metabolism: 9, 1
- Alanine, aspartate and glutamate metabolism: 8, 0
- Glycine, serine and threonine metabolism: 7, 1
- Valine, leucine and isoleucine degradation: 7, 0
- One carbon pool by folate: 6, 4
- Cofactor and Prosthetic Group Biosynthesis: 6, 0
- Arginine and proline metabolism: 5, 0
- Oxidative Phosphorylation: 5, 2
- Pentose phosphate pathway: 5, 5
- Lysine biosynthesis: 5, 0
- Propanoate metabolism: 5, 2
- Nitrogen metabolism: 5, 0
- Amino sugar and nucleotide sugar metabolism: 4, 1
- Cysteine and methionine metabolism: 4, 2
- Ascorbate and aldarate metabolism: 4, 0
- Fatty acid biosynthesis: 4, 0
- Phenylalanine, tyrosine and tryptophan biosynthesis: 4, 0
- Streptomycin biosynthesis: 4, 0
- Histidine metabolism: 4, 0
- beta-Alanine metabolism: 4, 0
- Glyoxylate and dicarboxylate metabolism: 4, 0
- Folate biosynthesis: 4, 0
- Pentose and glucuronate interconversions: 3, 1
- Galactose metabolism: 3, 4
- Pyruvate metabolism: 3, 1
- Peptidoglycan biosynthesis: 3, 0
- Fatty Acid Degradation: 3, 0
- Thiamine metabolism: 3, 0
- D-Arginine and D-ornithine metabolism: 3, 0
- D-Glutamine and D-glutamate metabolism: 3, 0
- Valine, leucine and isoleucine biosynthesis: 3, 0
- Citrate cycle (TCA cycle): 3, 0
- Tryptophan metabolism: 3, 0
- Methane metabolism: 2, 2
- Vitamin B6 metabolism: 2, 1
- Taurine and hypotaurine metabolism: 2, 2
- Fructose and mannose metabolism: 2, 2
- Inorganic Ion Transport and Metabolism: 2, 2
- Carbon fixation in photosynthetic organisms: 2, 2
- Glutathione metabolism: 2, 3
- Glycerolipid metabolism: 2, 1
- Valine, leucine, and isoleucine metabolism: 2, 0
- Benzoate degradation: 2, 0
- Phenylalanine metabolism: 2, 0
- D-Alanine metabolism: 2, 0
- superpathway of chorismate metabolism: 2, 0
- Lipid A-core biosynthesis (E. coli K-12): 2, 0
- Sulfur metabolism: 2, 0
- Synthesis and degradation of ketone bodies: 2, 0
- Alternate Carbon Metabolism: 2, 0
- (aminomethyl)phosphonate degradation: 1, 1
- Transport, Vacuolar: 1, 0
- glycerol degradation I: 1, 1
- superpathway of phospholipid biosynthesis I (bacteria): 1, 2
- Lipoic acid metabolism: 1, 1
- Lysine degradation: 1, 0
- Oxidoreduction of electron transfer metabolites: 1, 1
- ATP biosynthesis: 1, 5
- Channel-type facilitator: 1, 2
- Nucleotide Metabolism: 1, 1
- sedoheptulose bisphosphate bypass: 1, 1
- aerobic respiration I (cytochrome c): 1, 0
- Teichoic acid biosynthesis: 1, 0
- superpathway of purines degradation in plants: 1, 0
- L-lysine biosynthesis I: 1, 0
- Nucleotides and nucleic acids: 1, 0
- Transport, extracellular: 1, 0
- Cell Envelope Biosynthesis: 1, 0
- L-malate degradation I: 1, 0
- superpathway of branched chain amino acid biosynthesis: 1, 0
- L-proline biosynthesis II (from arginine): 1, 0
- Aminobenzoate degradation: 1, 0
- D-arabinose degradation II: 1, 0
- Tyrosine metabolism: 1, 0
- Transport, Outer Membrane: 1, 0
- Xylene degradation: 1, 0
- Fatty Acid Metabolism: 1, 0
- Cofactor Metabolism: 1, 0
- Threonine and Lysine Metabolism: 1, 0
- hydrogen oxidation II (aerobic, NAD): 1, 0
- Central Metabolism: 1, 0
- Fatty acid synthesis: 1, 0
- UTP and CTP dephosphorylation II: 1, 0

Biomass reaction GramNegativeBiomass auto biomass: 35.5403 H2O + 40.1102 ATP + 0.00309647 NAD + 0.00309647 NADP + 0.00309647 CoA + 0.00309647 FAD + 0.00309647 Pyridoxal phosphate + 0.00309647 S-Adenosyl-L-methionine + 0.219088 L-Glutamate + 0.00309647 Heme + 0.00309647 Mn2+ + 0.50987 Glycine + 0.00309647 Zn2+ + 0.427934 L-Alanine + 0.135407 GTP + 0.285438 L-Lysine + 0.200831 L-Aspartate + 0.00309647 GSH + 0.00309647 Sulfate + 0.246697 L-Arginine + 0.0841036 CTP + 0.219088 L-Glutamine + 0.179456 L-Serine + 0.00309647 TPP + 0.00309647 Cu2+ + 0.127801 L-Methionine + 0.0908319 UTP + 0.00309647 Ca2+ + 0.0472019 L-Tryptophan + 0.154519 L-Phenylalanine + 0.120677 L-Tyrosine + 0.0761465 L-Cysteine + 0.00309647 Tetrahydrofolate + 0.00309647 Cl- + 0.375389 L-Leucine + 0.0218884 dATP + 0.00309647 Putrescine + 0.0792636 L-Histidine + 0.184355 L-Proline + 0.200831 L-Asparagine + 0.00309647 Co2+ + 0.352233 L-Valine + 0.211073 L-Threonine + 0.00309647 Calomide + 0.00309647 10-Formyltetrahydrofolate + 0.00309647 K+ + 0.00309647 Riboflavin + 0.010159 dGTP + 0.00309647 Mg + 0.00309647 Spermidine + 0.241799 L-Isoleucine + 0.00309647 5-Methyltetrahydrofolate + 0.010159 dCTP + 0.0218884 TTP + 0.00309647 Siroheme + 0.0250106 Bactoprenyl diphosphate + 0.00309647 Fe2+ + 0.00309647 fe3 + 0.00309647 ACP + 0.00309647 2-Demethylmenaquinone 8 + 0.0250106 core oligosaccharide lipid A + 0.00309647 Menaquinone 8 + 0.010648 phosphatidylethanolamine dioctadecanoyl + 0.010648 Phosphatidylglycerol dioctadecanoyl + 0.00309647 Ubiquinone-8 + 0.0250106 Peptidoglycan polymer (n subunits) + 0.010648 Diisoheptadecanoylphosphatidylethanolamine + 0.010648 Dianteisoheptadecanoylphosphatidylethanolamine + 0.010648 Diisoheptadecanoylphosphatidylglycerol + 0.010648 Dianteisoheptadecanoylphosphatidylglycerol + 0.010648 Stearoylcardiolipin (B. subtilis) + 0.010648 Isoheptadecanoylcardiolipin (B. subtilis) + 0.010648 Anteisoheptadecanoylcardiolipin (B. subtilis) + Protein biosynthesis + DNA replication + RNA transcription => 40 ADP + 39.9969 Phosphate + 0.484613 PPi + 40 H+ + 0.00309647 Dimethylbenzimidazole + 0.00309647 Cobinamide + Biomass + 0.00309647 apo-ACP + 0.0250106 Peptidoglycan polymer (n-1 subunits)